KBase model GCF_000318015.1: Phenylalanine, tyrosine and tryptophan biosynthesis
Organism: Bordetella bronchiseptica 253
19 reactions and 19 genes.
The model file names no subsystems; reactions are grouped by the subsystem or pathway that their identifiers have in BiGG, VMH, KEGG or MetaCyc, so a group may be only a fragment of its pathway.

1. ATP:shikimate 3-phosphotransferase, EC 2.7.1.71
   ATP + Shikimate <-> ADP + H+ + 3-phosphoshikimate  (cytosol)
   Genes: BN112_3341

2. Phosphoenolpyruvate:3-phosphoshikimate 5-O-(1-carboxyvinyl)-transferase, EC 2.5.1.19
   Phosphoenolpyruvate + 3-phosphoshikimate <-> Phosphate + 5-O--1-Carboxyvinyl-3-phosphoshikimate  (cytosol)
   Genes: BN112_1273

3. 5-O-(1-Carboxyvinyl)-3-phosphoshikimate phosphate-lyase (chorismate-forming), EC 4.2.3.5
   5-O--1-Carboxyvinyl-3-phosphoshikimate -> Phosphate + Chorismate  (cytosol)
   Genes: BN112_1406

4. Chorismate pyruvate-lyase (amino-accepting), EC 4.1.3.27
   L-Glutamine + Chorismate -> Pyruvate + L-Glutamate + H+ + Anthranilate  (cytosol)
   Genes: BN112_3796 and BN112_3797

5. N-(5-Phospho-D-ribosyl)anthranilate:pyrophosphate phosphoribosyl-transferase, EC 2.4.2.18
   Anthranilate + PRPP -> PPi + H+ + N-5-phosphoribosyl-anthranilate  (cytosol)
   Genes: BN112_3795

6. N-(5-Phospho-beta-D-ribosyl)anthranilate ketol-isomerase, EC 5.3.1.24
   N-5-phosphoribosyl-anthranilate <-> 1-(2-carboxyphenylamino)-1-deoxyribulose 5-phosphate  (cytosol)
   Genes: BN112_1378

7. 1-(2-Carboxyphenylamino)-1-deoxy-D-ribulose-5-phosphate carboxy-lyase(cyclizing), EC 4.1.1.48
   H+ + 1-(2-carboxyphenylamino)-1-deoxyribulose 5-phosphate -> H2O + CO2 + Indoleglycerol phosphate  (cytosol)
   Genes: BN112_3794

8. (1S,2R)-1-C-(indol-3-yl)glycerol 3-phosphate D-glyceraldehyde-3-phosphate-lyase, EC 4.1.2.8, 4.2.1.20
   Indoleglycerol phosphate <-> Glyceraldehyde3-phosphate + indol  (cytosol)
   Genes: BN112_4642 and BN112_4641

9. L-serine hydro-lyase (adding indole; L-tryptophan-forming), EC 4.2.1.122, 4.2.1.20
   L-Serine + indol -> H2O + L-Tryptophan  (cytosol)
   Genes: BN112_4642 and BN112_4641

10. chorismate pyruvate-lyase (amino-accepting; anthranilate-forming), EC 4.1.3.27
   NH3 + Chorismate -> H2O + Pyruvate + H+ + Anthranilate  (cytosol)
   Genes: BN112_3796 and BN112_3797

11. Chorismate pyruvatemutase, EC 5.4.99.5
   Chorismate -> Prephenate  (cytosol)

12. Prephenate:NAD+ oxidoreductase(decarboxylating), EC 1.3.1.12
   NAD + Prephenate -> NADH + CO2 + p-hydroxyphenylpyruvate  (cytosol)
   Genes: BN112_1274

13. Prephenate:NADP+ oxidoreductase(decarboxylating), EC 1.3.1.13
   NADP + Prephenate -> NADPH + CO2 + p-hydroxyphenylpyruvate  (cytosol)
   Genes: BN112_1274

14. prephenate hydro-lyase (decarboxylating; phenylpyruvate-forming), EC 4.2.1.51, 4.2.1.91
   H+ + Prephenate -> H2O + CO2 + Phenylpyruvate  (cytosol)
   Genes: BN112_1190 and BN112_1275

15. L-arogenate:2-oxoglutarate aminotransferase, EC 2.6.1.57, 2.6.1.78
   Oxaloacetate + Pretyrosine <-> L-Aspartate + Prephenate  (cytosol)
   Genes: BN112_0100

16. Shikimate:NADP+ 3-oxidoreductase, EC 1.1.1.25, 1.1.1.282
   NADP + Shikimate <-> NADPH + H+ + 3-Dehydroshikimate  (cytosol)
   Genes: BN112_4025

17. Phosphoenolpyruvate:D-erythrose-4-phosphate C-(1-carboxyvinyl)transferase (phosphate hydrolysing, 2-carboxy-2-oxoethyl-forming), EC 2.5.1.54, 4.1.2.15
   H2O + Phosphoenolpyruvate + D-Erythrose4-phosphate -> Phosphate + DAHP  (cytosol)
   Genes: BN112_1580 and BN112_0247

18. 2-Dehydro-3-deoxy-D-arabino-heptonate 7-phosphate phosphate-lyase (cyclyzing), EC 4.2.3.4
   DAHP -> Phosphate + 5-Dehydroquinate  (cytosol)
   Genes: BN112_3340

19. 3-Dehydroquinate hydro-lyase, EC 4.2.1.10
   5-Dehydroquinate -> H2O + 3-Dehydroshikimate  (cytosol)
   Genes: BN112_4031

Genes: BN112_4642, BN112_4641, BN112_3341, BN112_1274, BN112_3340, BN112_3796, BN112_3797, BN112_4025, BN112_1190, BN112_1275, BN112_1406, BN112_0100, BN112_1378, BN112_3795, BN112_1273, BN112_4031, BN112_1580, BN112_0247, BN112_3794